Wood Ljungadhl Pathway in an organism or community that the file does not name
Subsystem of iHN637 (SBRG/bigg_models_data), a genome-scale metabolic model of an organism or community that the file does not name. It holds 8 reactions and 20 genes.

1. methylenetetrahydrofolate dehydrogenase (NADP), EC 1.5.1.5
   5,10-Methylenetetrahydrofolate + NADP+ ⇌ 5,10-Methenyltetrahydrofolate + NADPH  (cytosol)
   Genes: CLJU_c37630

2. methenyltetrahydrofolate cyclohydrolase, EC 1.5.1.15, 3.5.4.9
   H2O + 5,10-Methenyltetrahydrofolate ⇌ 10-Formyltetrahydrofolate + H+  (cytosol)
   Genes: CLJU_c37630 or CLJU_c37640

3. carbon monoxide dehydrogenase / acetyl-CoA synthase 2
   Carbon monoxide + ferredoxin (oxidized form 4:2) + H2O → CO2 + ferredoxin (reduced form 4:2) + 2 H+  (cytosol)
   Genes: CLJU_c09090 and CLJU_c09100 and CLJU_c09110

4. CODH/Acetyl-CoA synthase (Wood-Ljundahl)
   CO2 + CoA + ferredoxin (reduced form 4:2) + H+ + Methylcorrinoid iron sulfur protein → Acetyl-CoA + Corrinoid Iron sulfur protein + ferredoxin (oxidized form 4:2) + H2O  (cytosol)
   Genes: CLJU_c37500 and CLJU_c37530 and CLJU_c37550 and CLJU_c37570 and CLJU_c37580 and CLJU_c37590 and CLJU_c37660 and CLJU_c37670

5. Methyltetrahydrofolate:corrinoid/iron-sulfur protein methyltransferase (MeTr)
   5-Methyltetrahydrofolate + Corrinoid Iron sulfur protein ⇌ Methylcorrinoid iron sulfur protein + 5,6,7,8-Tetrahydrofolate  (cytosol)
   Genes: CLJU_c37560

6. formate-tetrahydrofolate ligase, EC 6.3.4.3
   ATP + Formate + 5,6,7,8-Tetrahydrofolate → 10-Formyltetrahydrofolate + ADP + Phosphate  (cytosol)
   Genes: CLJU_c37650

7. Formate Dehydrogenase(Ferredoxin dependent)
   CO2 + ferredoxin (reduced form 4:2) + H+ ⇌ ferredoxin (oxidized form 4:2) + Formate  (cytosol)
   Genes: CLJU_c20040 or CLJU_c06990 or CLJU_c08930

8. 5,10-methylenetetrahydrofolate reductase (Ferredoxin) Electron bifurcating
   ferredoxin (oxidized form 4:2) + H+ + 5,10-Methylenetetrahydrofolate + 2 NADH ⇌ 5-Methyltetrahydrofolate + ferredoxin (reduced form 4:2) + 2 NAD+  (cytosol)
   Genes: CLJU_c37610 and CLJU_c37620

Genes: CLJU_c09090, CLJU_c09100, CLJU_c09110, CLJU_c37500, CLJU_c37530, CLJU_c37550, CLJU_c37570, CLJU_c37580, CLJU_c37590, CLJU_c37660, CLJU_c37670, CLJU_c20040, CLJU_c06990, CLJU_c08930, CLJU_c37650, CLJU_c37560, CLJU_c37630, CLJU_c37640, CLJU_c37610, CLJU_c37620